AGORA2 Enterococcus faecalis B4674: Glycine, serine, alanine, and threonine metabolism
Organism: Enterococcus faecalis B4674
10 reactions and 8 genes.

1. aspartate kinase, irreversible (ASPKi)
   L-aspartate + ATP => 4-Phospho-L-aspartate + ADP  (cytosol)
   Genes: 1157410.3.95.peg

2. aspartate-semialdehyde dehydrogenase (ASAD), EC 1.2.1.11
   L-Aspartate 4-semialdehyde + Nicotinamide adenine dinucleotide phosphate + hydrogenphosphate <=> 4-Phospho-L-aspartate + proton + Nicotinamide adenine dinucleotide phosphate - reduced  (cytosol)
   Genes: 1157410.3.895_2.peg

3. glycine cleavage complex (GCCb), EC 2.1.2.10
   S-Aminomethyldihydrolipoylprotein + 5,6,7,8-Tetrahydrofolate => Dihydrolipolprotein + 5,10-Methylenetetrahydrofolate + Ammonium  (cytosol)
   Genes: SQQ_RS15285 and unknown gene

4. glycine-cleavage complex (GCCc), EC 1.8.1.4
   Dihydrolipolprotein + Nicotinamide adenine dinucleotide => proton + Lipoylprotein + Nicotinamide adenine dinucleotide - reduced  (cytosol)
   Genes: (unknown gene and SQQ_RS15285) or unknown genes and SQQ_RS15285)

5. Glycine Hydroxymethyltransferase, Reversible (GHMT2r), EC 2.1.2.1
   L-serine + 5,6,7,8-Tetrahydrofolate <=> Glycine + Water + 5,10-Methylenetetrahydrofolate  (cytosol)
   Genes: 1157410.3.2104.peg

6. homoserine dehydrogenase (NADH) (HSDx), EC 1.1.1.3
   L-homoserine + Nicotinamide adenine dinucleotide <=> L-Aspartate 4-semialdehyde + proton + Nicotinamide adenine dinucleotide - reduced  (cytosol)
   Genes: 1157410.3.2015.peg

7. homoserine dehydrogenase (NADPH) (HSDy), EC 1.1.1.3
   L-homoserine + Nicotinamide adenine dinucleotide phosphate <=> L-Aspartate 4-semialdehyde + proton + Nicotinamide adenine dinucleotide phosphate - reduced  (cytosol)
   Genes: 1157410.3.2015.peg

8. homoserine kinase (HSK), EC 2.7.1.39
   ATP + L-homoserine => ADP + proton + O-phosphonato-L-homoserine(2-)  (cytosol)
   Genes: 1157410.3.2013_6.peg

9. Threonine Synthase (THRS), EC 4.2.3.1
   Water + O-phosphonato-L-homoserine(2-) => hydrogenphosphate + L-threonine  (cytosol)
   Genes: 1157410.3.2014.peg

10. serine-pyruvate aminotransferase (SPTc), EC 2.6.1.51
   Pyruvate + L-serine <=> L-alanine + 3-hydroxypyruvate  (cytosol)
   Genes: SQQ_RS17765 and SQQ_RS17765